iML1515_duplicated-2 (brsynth/PINN-v2): Glycolysis / Gluconeogenesis
Organism: Escherichia coli str. K-12 substr. MG1655
31 reactions and 36 genes.
The model file names no subsystems; reactions are grouped by the subsystem or pathway that their identifiers have in BiGG, VMH, KEGG or MetaCyc, so a group may be only a fragment of its pathway.

1. Glucose-1-phosphatase, EC 3.1.3.10
   D-Glucose 1-phosphate + H2O → D-Glucose + Phosphate  (periplasm)
   Genes: agp or phoA

2. Fructose-bisphosphatase, EC 3.1.3.11
   D-Fructose 1,6-bisphosphate + H2O → D-Fructose 6-phosphate + Phosphate  (cytosol)
   Genes: fbp or glpX or yggF or yidA

3. Fructose 6-phosphate aldolase
   D-Fructose 6-phosphate → Dihydroxyacetone + Glyceraldehyde 3-phosphate  (cytosol)
   Genes: fsaA or fsaB

4. Fructose 6-phosphate aldolase, EC 4.1.2
   Dihydroxyacetone + Glyceraldehyde 3-phosphate → D-Fructose 6-phosphate  (cytosol)

5. Phosphofructokinase, EC 2.7.1.11
   ATP + D-Fructose 6-phosphate → ADP + D-Fructose 1,6-bisphosphate + H+  (cytosol)
   Genes: pfkA or pfkB

6. Fructose-bisphosphate aldolase, EC 4.1.2.13
   D-Fructose 1,6-bisphosphate → Dihydroxyacetone phosphate + Glyceraldehyde 3-phosphate  (cytosol)
   Genes: fbaA or fbaB

7. Triose-phosphate isomerase, EC 5.3.1.1
   Dihydroxyacetone phosphate → Glyceraldehyde 3-phosphate  (cytosol)
   Genes: tpiA

8. Glyceraldehyde-3-phosphate dehydrogenase, EC 1.2.1.12, 1.2.1.59
   Glyceraldehyde 3-phosphate + NAD+ + Phosphate → 3-Phospho-D-glyceroyl phosphate + H+ + NADH  (cytosol)
   Genes: gapA

9. Phosphoglycerate kinase, EC 2.7.2.3
   3-Phospho-D-glyceroyl phosphate + ADP → 3-Phospho-D-glycerate + ATP  (cytosol)

10. Phosphoglycerate kinase, EC 2.7.2.3
   3-Phospho-D-glycerate + ATP → 3-Phospho-D-glyceroyl phosphate + ADP  (cytosol)
   Genes: pgk

11. Glyceraldehyde-3-phosphate dehydrogenase, EC 1.2.1.12, 1.2.1.59
   3-Phospho-D-glyceroyl phosphate + H+ + NADH → Glyceraldehyde 3-phosphate + NAD+ + Phosphate  (cytosol)

12. Fructose-bisphosphate aldolase, EC 4.1.2.13
   Dihydroxyacetone phosphate + Glyceraldehyde 3-phosphate → D-Fructose 1,6-bisphosphate  (cytosol)

13. Triose-phosphate isomerase, EC 5.3.1.1
   Glyceraldehyde 3-phosphate → Dihydroxyacetone phosphate  (cytosol)

14. Phosphoglycerate mutase, EC 5.4.2.1, 5.4.2.11, 5.4.2.12
   3-Phospho-D-glycerate → D-Glycerate 2-phosphate  (cytosol)

15. Enolase, EC 4.2.1.11
   D-Glycerate 2-phosphate → H2O + Phosphoenolpyruvate  (cytosol)
   Genes: eno

16. Pyruvate kinase, EC 2.7.1.40
   ADP + H+ + Phosphoenolpyruvate → ATP + Pyruvate  (cytosol)
   Genes: pykA or pykF

17. Phosphoenolpyruvate synthase, EC 2.7.9.2
   ATP + H2O + Pyruvate → AMP + 2 H+ + Phosphoenolpyruvate + Phosphate  (cytosol)
   Genes: ppsA

18. Enolase, EC 4.2.1.11
   H2O + Phosphoenolpyruvate → D-Glycerate 2-phosphate  (cytosol)

19. Phosphoglycerate mutase, EC 5.4.2.1, 5.4.2.11, 5.4.2.12
   D-Glycerate 2-phosphate → 3-Phospho-D-glycerate  (cytosol)
   Genes: gpmA or gpmM

20. Pyruvate dehydrogenase, EC 1.8.1.4, 1.2.1.51, 1.2.4.1, 2.3.1.12
   CoA + NAD+ + Pyruvate → Acetyl-CoA + CO2 + NADH  (cytosol)
   Genes: aceF and lpd and aceE

21. Glucose-6-phosphate isomerase, EC 5.3.1.9
   D-Fructose 6-phosphate → D-Glucose 6-phosphate  (cytosol)

22. Glucose-6-phosphate isomerase, EC 5.3.1.9
   D-Glucose 6-phosphate → D-Fructose 6-phosphate  (cytosol)
   Genes: pgi

23. Glucose-6-phosphate phosphatase, EC 3.1.3.9, 3.1.3.58
   D-Glucose 6-phosphate + H2O → D-Glucose + Phosphate  (cytosol)
   Genes: ybiV or yigL or hxpA

24. Hexokinase (D-glucose:ATP), EC 2.7.1.1, 2.7.1.2
   ATP + D-Glucose → ADP + D-Glucose 6-phosphate + H+  (cytosol)
   Genes: glk

25. Glucose-1-phosphate adenylyltransferase, EC 2.7.7.27
   ATP + D-Glucose 1-phosphate + H+ → ADPglucose + Diphosphate  (cytosol)
   Genes: glgC

26. Glycogen synthase (ADPGlc), EC 2.4.1.21
   ADPglucose → ADP + Glycogen + H+  (cytosol)
   Genes: glgA

27. Glycogen phosphorylase
   Glycogen + Phosphate → D-Glucose 1-phosphate  (cytosol)
   Genes: glgP or malP

28. Glucose-1-phosphatase, EC 3.1.3.10
   D-Glucose 1-phosphate + H2O → D-Glucose + Phosphate  (cytosol)
   Genes: hxpA or yihX or yidA

29. 1,4-alpha-glucan branching enzyme (glycogen -> bglycogen), EC 2.4.1.18
   Glycogen → Branching glycogen  (cytosol)
   Genes: glgB

30. Glycogen phosphorylase, EC 2.4.1.1
   Branching glycogen + Phosphate → D-Glucose 1-phosphate  (cytosol)
   Genes: malP or glgP

31. Glycogen debranching enzyme (bglycogen -> glycogen), EC 2.4.1.18
   Branching glycogen → Glycogen  (cytosol)
   Genes: glgX

Genes: fbp, glpX, yggF, yidA, glgC, pykA, pykF, hxpA, yihX, eno, fbaA, fbaB, ppsA, pgi, pgk, glgA, glgP, malP, fsaA, fsaB, gapA, glk, glgB, aceF, lpd, aceE, ybiV, yigL, agp, phoA, pfkA, pfkB, gpmA, gpmM, tpiA, glgX